Path2Models BMID000000142595: Polyketide sugar unit biosynthesis
Organism: Streptococcus dysgalactiae subsp. equisimilis (strain ATCC 12394 / D166B)
4 reactions and 4 genes.
The model assigns no subsystems; reactions are grouped by the KEGG pathway of their KEGG reaction, so a group may be only a fragment of its pathway. Arrows are two-way because the pipeline did not curate directions.

1. dTDP-6-deoxy-L-talose:NADP+ 4-oxidoreductase, EC 1.1.1.133, 1.1.1.134
   H(+) + dTDP-4-dehydro-6-deoxy-L-mannose(2-) + NADPH <-> NADP(+) + dTDP-6-deoxy-beta-L-mannose  (intracellular)
   Genes: SDE12394_04040
   KEGG R02776, R02777

2. dTDP-4-dehydro-6-deoxy-D-glucose 3,5-epimerase, EC 5.1.3.13
   dTDP-4-dehydro-6-deoxy-L-mannose(2-) <-> dTDP-4-dehydro-6-deoxy-alpha-D-glucose  (intracellular)
   Genes: SDE12394_06675
   KEGG R06514

3. dTDPglucose 4,6-hydro-lyase, EC 4.2.1.46
   H2O + dTDP-4-dehydro-6-deoxy-alpha-D-glucose <-> dTDP-alpha-D-glucose  (intracellular)
   Genes: SDE12394_06670
   KEGG R06513

4. dTTP:alpha-D-glucose-1-phosphate thymidylyltransferase, EC 2.7.7.24, 2.7.7.33
   H(+) + diphosphate(3-) + dTDP-alpha-D-glucose <-> H(+) + dTTP(3-) + alpha-D-glucose 1-phosphate(2-)  (intracellular)
   Genes: SDE12394_06680
   KEGG R02328

Genes: SDE12394_04040, SDE12394_06675, SDE12394_06670, SDE12394_06680